Arginine and proline metabolism in Staphylococcus aureus (strain NCTC 8325)
Subsystem of Path2Models BMID000000141098, a genome-scale metabolic model of Staphylococcus aureus (strain NCTC 8325). It holds 39 reactions and 29 genes.
The model assigns no subsystems; reactions are grouped by the KEGG pathway of their KEGG reaction, so a group may be only a fragment of its pathway. Arrows are two-way because the pipeline did not curate directions.

1. L-Glutamate:ammonia ligase (ADP-forming), EC 6.3.1.2
   H(+) + L-glutamine zwitterion + ADP + phosphate <-> NH4(+) + ATP + L-glutamate  (intracellular)
   Genes: SAOUHSC_01287

2. L-glutamate:NAD+ oxidoreductase (deaminating), EC 1.4.1.2, 1.4.1.3, 1.4.1.4
   H2O + NAD(+) + L-glutamate <-> H(+) + NADH(2-) + NH4(+) + 2-oxoglutarate  (intracellular)
   Genes: SAOUHSC_00895 or SAOUHSC_00435 or gltD [SAOUHSC_00436]

3. L-Ornithine:2-oxo-acid aminotransferase, EC 2.6.1.13
   L-ornithinium(1+) + 2-oxoglutarate <-> L-glutamic 5-semialdehyde zwitterion + L-glutamate  (intracellular)
   Genes: SAOUHSC_00150 or rocD [SAOUHSC_00894]

4. L-Glutamate 5-semialdehyde:NAD+ oxidoreductase, EC 1.5.1.12
   H2O + L-glutamic 5-semialdehyde zwitterion + NAD(+) <-> 2 H(+) + NADH(2-) + L-glutamate  (intracellular)
   Genes: SAOUHSC_02869

5. (S)-1-pyrroline-5-carboxylate:NAD+ oxidoreductase, EC 1.5.1.-, 1.5.1.12
   2 H2O + (S)-1-pyrroline-5-carboxylate + NAD(+) <-> H(+) + NADH(2-) + L-glutamate  (intracellular)
   Genes: SAOUHSC_02869

6. (S)-1-pyrroline-5-carboxylate:NADP+ oxidoreductase, EC 1.5.1.12
   2 H2O + (S)-1-pyrroline-5-carboxylate + NADP(+) <-> H(+) + NADPH + L-glutamate  (intracellular)
   Genes: SAOUHSC_02869

7. acetyl-CoA:L-glutamate N-acetyltransferase, EC 2.1.4.1, 2.3.1.1
   H(+) + CoA + N-acetyl-L-glutamate(2-) <-> acetyl-CoA(4-) + L-glutamate  (intracellular)
   Genes: argJ [SAOUHSC_00148]

8. N2-Acetyl-L-ornithine:L-glutamate N-acetyltransferase, EC 2.3.1.35
   L-ornithinium(1+) + N-acetyl-L-glutamate(2-) <-> N(2)-acetyl-L-ornithine zwitterion + L-glutamate  (intracellular)
   Genes: argJ [SAOUHSC_00148]

9. N2-Acetyl-L-ornithine amidohydrolase, EC 3.5.1.14, 3.5.1.16
   H2O + N(2)-acetyl-L-ornithine zwitterion <-> L-ornithinium(1+) + acetate  (intracellular)
   Genes: argJ [SAOUHSC_00148]

10. Carbamoyl-phosphate:L-ornithine carbamoyltransferase, EC 2.1.3.3
   H(+) + L-citrulline zwitterion + phosphate <-> L-ornithinium(1+) + carbamoyl phosphate(2-)  (intracellular)
   Genes: SAOUHSC_01128 or SAOUHSC_02968

11. L-Arginine amidinohydrolase, EC 3.5.3.1
   H2O + L-argininium(1+) <-> L-ornithinium(1+) + urea  (intracellular)
   Genes: SAOUHSC_02409

12. L-ornithine ammonia-lyase (cyclizing; L-proline-forming), EC 4.3.1.12
   L-ornithinium(1+) <-> L-proline + NH4(+)  (intracellular)
   Genes: SAOUHSC_00076

13. Urea amidohydrolase, EC 3.5.1.5
   2 H(+) + urea + H2O <-> CO(2) + 2 NH4(+)  (intracellular)
   Genes: ureA [SAOUHSC_02558] or ureB [SAOUHSC_02559] or ureC [SAOUHSC_02561]

14. ATP:carbamate phosphotransferase, EC 2.7.2.2
   2 H(+) + carbamoyl phosphate(2-) + ADP <-> CO(2) + NH4(+) + ATP  (intracellular)
   Genes: SAOUHSC_01129 or SAOUHSC_02965

15. Carbon-dioxide:ammonia ligase (ADP-forming,carbamate-phosphorylating), EC 6.3.4.16
   3 H(+) + carbamoyl phosphate(2-) + 2 ADP + phosphate <-> CO(2) + NH4(+) + H2O + 2 ATP  (intracellular)
   Genes: SAOUHSC_01129 or SAOUHSC_02965

16. L-Arginine iminohydrolase, EC 3.5.3.15, 3.5.3.6
   H2O + L-argininium(1+) <-> NH4(+) + L-citrulline zwitterion  (intracellular)
   Genes: SAOUHSC_02969 or SAOUHSC_02134

17. L-Citrulline:L-aspartate ligase (AMP-forming), EC 6.3.4.5
   H(+) + diphosphate(3-) + AMP + (N(omega)-L-arginino)succinate(1-) <-> L-citrulline zwitterion + ATP + L-aspartate(1-)  (intracellular)
   Genes: SAOUHSC_00899

18. N-(omega)-Hydroxyarginine,NADPH:oxygen oxidoreductase (nitric-oxide-forming), EC 1.14.13.165, 1.14.13.39
   H(+) + 2 H2O + 2 L-citrulline zwitterion + 2 nitric oxide + NADP(+) <-> 2 H(+) + 2 N(omega)-hydroxyarginine + 2 dioxygen + NADPH  (intracellular)
   Genes: SAOUHSC_02134

19. L-Arginine,NADPH:oxygen oxidoreductase (N-(omega)-hydroxyarginine-forming), EC 1.14.13.165, 1.14.13.39
   H(+) + dioxygen + NADPH + L-argininium(1+) <-> H(+) + N(omega)-hydroxyarginine + H2O + NADP(+)  (intracellular)
   Genes: SAOUHSC_02134

20. N-acetyl-L-glutamate-5-semialdehyde:NADP+ 5-oxidoreductase (phosphrylating), EC 1.2.1.38
   H(+) + N-acetyl-L-gamma-glutamyl phosphate(3-) + NADPH <-> 2-acetamido-5-oxopentanoate + NADP(+) + phosphate  (intracellular)
   Genes: argC [SAOUHSC_00149]

21. L-Proline:NADP+ 5-oxidoreductase, EC 1.5.1.2
   2 H(+) + (S)-1-pyrroline-5-carboxylate + NADPH <-> L-proline + NADP(+)  (intracellular)
   Genes: SAOUHSC_01597 or SAOUHSC_01884

22. trans-4-Hydroxy-L-proline:NADP+ 5-oxidoreductase, EC 1.5.1.12, 1.5.1.2
   H(+) + H(+) + NADPH + 1-pyrroline-3-hydroxy-5-carboxylate <-> NADP(+) + trans-4-hydroxy-L-proline zwitterion  (intracellular)
   Genes: SAOUHSC_01597

23. trans-4-Hydroxy-L-proline:NAD+ 5-oxidoreductase, EC 1.5.1.12, 1.5.1.2
   H(+) + H(+) + NADH(2-) + 1-pyrroline-3-hydroxy-5-carboxylate <-> NAD(+) + trans-4-hydroxy-L-proline zwitterion  (intracellular)
   Genes: SAOUHSC_01597

24. trans-4-Hydroxy-L-proline:(acceptor) oxidoreductase, EC 1.5.-.-, 1.5.1.12, 1.5.99.8
   H(+) + FADH2 + 1-pyrroline-3-hydroxy-5-carboxylate <-> trans-4-hydroxy-L-proline zwitterion + FAD  (intracellular)
   Genes: SAOUHSC_01597

25. L-Proline:NAD+ 5-oxidoreductase, EC 1.5.1.2, 1.5.99.8
   H(+) + H(+) + NADH(2-) + (S)-1-pyrroline-5-carboxylate <-> L-proline + NAD(+)  (intracellular)
   Genes: SAOUHSC_01597 or SAOUHSC_01884

26. L-1-Pyrroline-3-hydroxy-5-carboxylate:NAD+ oxidoreductase, EC 1.5.1.-, 1.5.1.12
   2 H2O + NAD(+) + 1-pyrroline-3-hydroxy-5-carboxylate <-> H(+) + NADH(2-) + 4-hydroxy-L-glutamate(1-)  (intracellular)
   Genes: SAOUHSC_02869

27. L-1-Pyrroline-3-hydroxy-5-carboxylate:NADP+ oxidoreductase, EC 1.5.1.12
   2 H2O + NADP(+) + 1-pyrroline-3-hydroxy-5-carboxylate <-> H(+) + 4-hydroxy-L-glutamate(1-) + NADPH  (intracellular)
   Genes: SAOUHSC_02869

28. L-erythro-4-Hydroxyglutamate:NAD+ oxidoreductase, EC 1.5.1.12, 1.5.99.8
   H2O + L-4-hydroxyglutamate semialdehyde + NAD(+) <-> 2 H(+) + NADH(2-) + 4-hydroxy-L-glutamate(1-)  (intracellular)
   Genes: SAOUHSC_02869 or SAOUHSC_01884

29. D-Aspartate:2-oxoglutarate aminotransferase, EC 2.6.1.21
   4-hydroxy-L-glutamate(1-) + oxaloacetate <-> D-4-hydroxy-2-oxoglutarate + D-aspartate(1-)  (intracellular)
   Genes: SAOUHSC_01867

30. L-erythro-4-hydroxyglutamate:2-oxoglutarate aminotransferase, EC 2.6.1.1, 2.6.1.23
   2-oxoglutarate + 4-hydroxy-L-glutamate(1-) <-> L-glutamate + D-4-hydroxy-2-oxoglutarate  (intracellular)
   Genes: SAOUHSC_01867

31. L-Glutamine amidohydrolase, EC 1.4.1.13, 1.4.7.1, 3.5.1.2, 3.5.1.38, 4.3.3.6, 6.3.5.4, 6.3.5.5
   H2O + L-glutamine zwitterion <-> NH4(+) + L-glutamate  (intracellular)
   Genes: SAOUHSC_01287

32. L-Glutamate:NADP+ oxidoreductase (deaminating), EC 1.4.1.13, 1.4.1.2, 1.4.1.3, 1.4.1.4
   H2O + NADP(+) + L-glutamate <-> H(+) + NH4(+) + 2-oxoglutarate + NADPH  (intracellular)
   Genes: SAOUHSC_00435 or gltD [SAOUHSC_00436] or SAOUHSC_00895

33. 4-aminobutanal:NAD+ 1-oxidoreductase, EC 1.2.1.-, 1.2.1.19, 1.2.1.3
   H2O + 4-ammoniobutanal + NAD(+) <-> 2 H(+) + NADH(2-) + 4-aminobutanoate  (intracellular)
   Genes: SAOUHSC_00132 or SAOUHSC_02142 or SAOUHSC_02363

34. 4-Aminobutyraldehyde:NAD+ oxidoreductase, EC 1.2.1.3
   H2O + 4-ammoniobutanal + NADP(+) <-> 2 H(+) + 4-aminobutanoate + NADPH  (intracellular)
   Genes: SAOUHSC_00132 or SAOUHSC_02142 or SAOUHSC_02363

35. N4-Acetylaminobutanal:NAD+ oxidoreductase, EC 1.2.1.3
   2 H(+) + NADH(2-) + 4-acetamidobutanoate <-> 4-acetamidobutanal + H2O + NAD(+)  (intracellular)
   Genes: SAOUHSC_00132 or SAOUHSC_02142 or SAOUHSC_02363

36. L-proline:(acceptor) oxidoreductase, EC 1.5.99.8
   H(+) + AH2 + (S)-1-pyrroline-5-carboxylate <-> L-proline + an oxidized electron acceptor  (intracellular)
   Genes: SAOUHSC_01884 or SAOUHSC_01597

37. L-Arginine,NADPH:oxygen oxidoreductase (nitric-oxide-forming), EC 1.14.13.165, 1.14.13.39
   4 H2O + 2 L-citrulline zwitterion + 2 nitric oxide + 3 NADP(+) <-> H(+) + 4 dioxygen + 3 NADPH + 2 L-argininium(1+)  (intracellular)
   Genes: SAOUHSC_02134 or SAOUHSC_02969

38. 2-(Nomega-L-arginino)succinate arginine-lyase (fumarate-forming), EC 4.3.2.1
   L-argininium(1+) + fumarate(2-) <-> (N(omega)-L-arginino)succinate(1-)  (intracellular)
   Genes: SAOUHSC_00898

39. ATP:N-acetyl-L-glutamate 5-phosphotransferase, EC 2.7.2.8
   ATP + N-acetyl-L-glutamate(2-) <-> N-acetyl-L-gamma-glutamyl phosphate(3-) + ADP  (intracellular)
   Genes: SAOUHSC_00147